195.3313 (emmamglass/Bacterial_Pathogens_GENRE_Database), a genome-scale metabolic model of Campylobacter coli: subsystems with one or two reactions
The model file names no subsystems; reactions are grouped by the subsystem or pathway that their identifiers have in BiGG, VMH, KEGG or MetaCyc, so a group may be only a fragment of its pathway.
The model names genes by KEGG entries, such as cjz:M635_05780. These are probably homologs, not this organism's own genes.

beta-Alanine metabolism
1. L-Aspartate 1-Carboxy-Lyase (Beta-Alanine-Forming), EC 4.1.1.11, 4.1.1.15
   L-Aspartate + H+ => beta-Alanine + CO2  (cytosol)
   Genes: cjz:M635_05780 or hey:MWE_1561
2. Pantoate:Beta-Alanine Ligase (Amp-Forming), EC 6.3.2.1
   Pantoate + ATP + beta-Alanine => PPi + AMP + 2 H+ + PAN  (cytosol)
   Genes: cje:Cj0297c

Butirosin and neomycin biosynthesis
1. FMN reductase, EC 1.5.1.-, 1.5.1.29, 1.5.1.38
   NADPH + FMN + H+ <=> NADP + FMNH2  (cytosol)
   Genes: arh:AHiyo8_35660

molybdenum cofactor biosynthesis
1. ATP:molybdopterin adenylyltransferase, EC 2.7.7.75
   Molybdopterin + ATP <=> 5'-O-{[({[(5aR,8R,9aR)-2-amino-4-oxo-6-sulfanyl-7-sulfido-3,5,5a,8,9a,10-hexahydro-4H-pyrano[3,2-g]pteridin-8-yl]methoxy}phosphinato)oxy]phosphinato}adenosine + PPi  (cytosol)
   Genes: ccq:N149_0679
2. Adenylyl-Molybdopterin:Molybdate Molybdate Transferase (Amp-Forming), EC 2.10.1.1
   Molybdate + 5'-O-{[({[(5aR,8R,9aR)-2-amino-4-oxo-6-sulfanyl-7-sulfido-3,5,5a,8,9a,10-hexahydro-4H-pyrano[3,2-g]pteridin-8-yl]methoxy}phosphinato)oxy]phosphinato}adenosine + H+ <=> Mo-molybdopterin + H2O + AMP  (cytosol)
   Genes: fpl:Ferp_1948 or aai:AARI_04680 or ccf:YSQ_04790 or cju:C8J_1422 or iva:Isova_2221

beta-alanine biosynthesis II
1. Propionate--Coa Ligase, EC 6.2.1.1, 6.2.1.17
   ATP + CoA + Propionate => Propionyl-CoA + PPi + AMP + H+  (cytosol)
   Genes: ccq:N149_1481 or ccc:G157_07350

Biosynthesis of unsaturated fatty acids
1. rxn07573, EC 1.1.1.-
   3-Oxostearoyl-CoA + NADPH + H+ <=> 3-Hydroxystearoyl-CoA + NADP  (cytosol)
   Genes: bpf:BpOF4_13425 or ccol:BN865_08040c or dwd:DSCW_59070 or ccc:G157_06470 or pmx:PERMA_1399

Polyketide sugar unit biosynthesis
1. Dtdp-3-Amino-3,4,6-Trideoxy-D-Glucose:2-Oxoglutarate Aminotransferase, EC 2.6.1.-
   dTDP-3-oxo-4,6-dideoxy-D-glucose + L-Glutamate <=> dTDP-3-amino-3,4,6-trideoxy-D-glucose + 2-Oxoglutarate  (cytosol)
   Genes: acti:UA75_17820

N-Glycan biosynthesis
1. GDPmannose:dolichyl-phosphate O-beta-D-mannosyltransferase, EC 2.4.1.83
   Dolichyl phosphate + H+ + GDP-mannose <=> Dolichyl phosphate D-mannose + GDP  (cytosol)
   Genes: mjh:JH146_0051

superpathway of (Kdo)2-lipid A biosynthesis
1. D-Arabinose-5-Phosphate Aldose-Ketose-Isomerase, EC 5.3.1.13
   D-Ribulose5-phosphate <=> D-Arabinose5-phosphate  (cytosol)
   Genes: ccof:VC76_07125

Kdo transfer to lipid IVA III (Chlamydia)
1. Cmp-3-Deoxy-D-Manno-Oct-2-Ulosonate:(Kdo)2-Lipid Iva 3-Deoxy-D-Manno-Oct-2-Ulosonate Transferase [(2->8) Glycosidic Bond-Forming], EC 2.4.99.14
   CMP-KDO + kdo2-lipid iva <=> Kdo3-lipid IVA + CMP + H+  (cytosol)
   Genes: ccf:YSQ_05815 or ntn:D5366_02860 or hhl:Halha_2401

Biosynthesis of ansamycins
1. 1-deoxy-1-imino-D-erythrose 4-phosphate synthase, EC 2.2.1.1
   Aminofructose 6-phosphate + ribose-5-phosphate <=> Iminoerythrose 4-phosphate + Sedoheptulose7-phosphate  (cytosol)
   Genes: ccc:G157_00550

Steroid degradation
1. androstenedione:acceptor Delta1-oxidoreductase, EC 1.3.99.4
   Androstenedione + A <=> 1,4-Androstadiene-3,17-dione + AH2  (cytosol)
   Genes: doe:DENOEST_0776

Chloroalkane and chloroalkene degradation
1. Reduced Ferredoxin:Acetylene Oxidoreductase (Atp-Hydrolysing), EC 1.18.6.1
   Ethyne + H2O + ATP + H+ + Reducedferredoxin <=> Ethylene + ADP + Phosphate + Oxidizedferredoxin  (cytosol)
   Genes: mae:Maeo_0506 or cyj:Cyan7822_3675
2. cis-3-Chloro-2-propene-1-ol:NAD+ oxidoreductase, EC 1.1.1.1
   cis-3-Chloro-2-propene-1-ol + NAD <=> cis-3-Chloroallyl aldehyde + NADH + H+  (cytosol)
   Genes: plf:PANA5342_3314

Taurine and hypotaurine metabolism
1. Acetate Kinase (Ec:2.7.2.1), EC 2.7.2.15
   ATP + Acetate <=> Acetylphosphate + ADP  (cytosol)
   Genes: ccc:G157_05390
2. Acetyl-Coa:Phosphate Acetyltransferase, EC 2.3.1.8
   Phosphate + Acetyl-CoA <=> CoA + Acetylphosphate  (cytosol)
   Genes: ccq:N149_0643

Arachidonic acid metabolism
1. Phosphatidylcholine 2-acylhydrolase, EC 3.1.1.4
   Lecithin + H2O <=> Arachidonate + 2-Lysolecithin  (cytosol)
   Genes: ccc:G157_02070

Ether lipid metabolism
1. Plasmanylcholine 2-acylhydrolase, EC 3.1.1.4
   1-Radyl-2-acyl-sn-glycero-3-phosphocholine + H2O <=> Carboxylic acid + 1-Alkyl-sn-glycero-3-phosphocholine + H+  (cytosol)
   Genes: ccc:G157_02070
2. Plasmenylethanolamine 2-acylhydrolase, EC 3.1.1.4
   Plasmenylethanolamine + H2O <=> 1-Alkenylglycerophosphoethanolamine + Carboxylic acid + H+  (cytosol)
   Genes: ccc:G157_02070

Linoleic acid metabolism
1. Phosphatidylcholine 2-acylhydrolase, EC 3.1.1.4
   H2O + Lecithin <=> Linoleate + 2-Lysolecithin  (cytosol)
   Genes: ccc:G157_02070

alpha-Linolenic acid metabolism
1. rxn07650, EC 3.1.1.32
   H2O + Lecithin <=> Linolenate + 3-Lysolecithin  (cytosol)
   Genes: ccc:G157_02070
2. rxn07649, EC 3.1.1.4
   H2O + Lecithin <=> Linolenate + 2-Lysolecithin  (cytosol)
   Genes: ccc:G157_02070

Fatty Acid Degradation
1. Long-chain-fatty-acid:[acyl-carrier-protein] ligase (AMP-forming), EC 6.2.1.20
   Higher fatty acid + ATP + ACP <=> PPi + AMP + H+ + Acyl-[acyl-carrier protein]  (cytosol)
   Genes: ccof:VC76_03855
2. primary_alcohol:NAD+ oxidoreductase, EC 1.1.1.1, 1.1.1.71
   1-Alcohol + NAD <=> NADH + H+ + RCHO  (cytosol)
   Genes: plf:PANA5342_3314

acetyl-CoA fermentation to butanoate II
1. (S)-3-Hydroxybutanoyl-CoA:NADP+ oxidoreductase, EC 1.1.1.157, 1.1.1.36
   3-Hydroxybutanoyl-CoA + NADP <=> Acetoacetyl-CoA + NADPH + H+  (cytosol)
   Genes: cjz:M635_02310

Benzoate degradation
1. (S)-3-Hydroxybutanoyl-CoA:NADP+ oxidoreductase, EC 1.1.1.157
   NADPH + H+ + Acetoacetyl-CoA <=> (S)-3-Hydroxybutyryl-CoA + NADP  (cytosol)
   Genes: cjz:M635_02310
2. 4-oxalocrotonate tautomerase, EC 5.3.2.-, 5.3.2.6
   2-Hydroxymuconate <=> 4-Oxalocrotonate  (cytosol)
   Genes: ccc:G157_02565 or ccc:G157_07395

Styrene degradation
1. Acrylamidase, EC 3.5.1.4
   Acrylamide + H2O => Acrylate + NH3  (cytosol)
   Genes: vei:Veis_0353 or lagg:B0E33_10030
2. NIT2 (NITRILASE 2), EC 3.5.5.1
   NH3 + PACT => Benzyl cyanide + 2 H2O + H+  (cytosol)
   Genes: ccc:G157_03665

Sphingolipid metabolism
1. Sulfatide sulfohydrolase, EC 3.1.6.1, 3.1.6.8
   Sulfatide + H2O <=> Cerebroside + Sulfate + H+  (cytosol)
   Genes: vir:X953_15095

Steroid hormone biosynthesis
1. Estrone 3-sulfate sulfohydrolase, EC 3.1.6.1, 3.1.6.2
   Estrone 3-sulfate + H2O => Estrone + Sulfate + H+  (cytosol)
   Genes: vir:X953_15095

Pentose and glucuronate interconversions
1. GALU, EC 2.7.7.9
   UTP + Glucose-1-phosphate <=> PPi + UDP-glucose  (cytosol)
   Genes: ccc:G157_01215

base-degraded thiamine salvage
1. 4-amino-5-aminomethyl-2-methylpyrimidine aminohydrolase, EC 3.5.99.2
   NH3 + Toxopyrimidine => (4-amino-2-methylpyrimidin-5-yl)methanaminium + H2O + H+  (cytosol)
   Genes: ccq:N149_0435

Galactose metabolism
1. 4-epimerase, EC 5.1.3.2
   UDP-glucose <=> UDP-galactose  (cytosol)
   Genes: ccoo:ATE51_00718 or ccoi:YSU_03350

Tyrosine metabolism
1. 3-Fumarylpyruvate Fumarylhydrolase, EC 3.7.1.-, 3.7.1.20, 3.7.1.5
   3-Fumarylpyruvate + H2O => Pyruvate + H+ + Fumarate  (cytosol)
   Genes: aqt:FN924_17550
2. 3,4-Dihydroxyphenylglycolaldehyde Reductase, EC 1.1.1.1
   3,4-Dihydroxymandelaldehyde + NADH + H+ <=> 3,4-Dihydroxyphenylethyleneglycol + NAD  (cytosol)
   Genes: plf:PANA5342_3314

Ascorbate and aldarate metabolism
1. 5-Dehydro-4-deoxy-D-glucarate tartronate-semialdehyde-lyase, EC 4.1.2.20
   5-Dehydro-4-deoxy-D-glucarate <=> Tartronate semialdehyde + Pyruvate  (cytosol)
   Genes: ccoi:YSU_01775
2. rxn02346, EC 4.1.2.20
   Pyruvate + Tartronate semialdehyde <=> 2-Dehydro-3-deoxy-D-glucarate  (cytosol)
   Genes: ccoi:YSU_01775

Penicillin and cephalosporin biosynthesis
1. Penicillin hydrolase, EC 3.5.2.6
   Penam + H2O <=> Penicilloic acid + H+  (cytosol)
   Genes: pla:Plav_3016
2. rxn03544, EC 1.14.11.26
   DAOC + O2 + 2-Oxoglutarate => Deacetylcephalosporin C + CO2 + Succinate  (cytosol)
   Genes: sct:SCAT_5681

Xylene degradation
1. 2-Hydroxy-5-Methyl-Cis,Cis-Muconate 2-Oxo-5-Methyl-Cis-Muconate Isomerase, EC 5.3.2.-
   2-Hydroxy-5-methyl-cis,cis-muconate <=> 2-Oxo-5-methyl-cis-muconate  (cytosol)
   Genes: ccc:G157_02565 or ccc:G157_07395

Fluorobenzoate degradation
1. 5-fluoromuconolactone lactonohydrolase, EC 3.1.1.45
   5-Fluoromuconolactone + H2O <=> F- + 2 H+ + Maleylacetate  (cytosol)
   Genes: xba:C7S18_18470
2. 4-fluoromuconolactone lactonohydrolase, EC 3.1.1.45
   4-Fluoromuconolactone + H2O <=> 2 H+ + F- + Maleylacetate  (cytosol)
   Genes: xba:C7S18_18470

Limonene and pinene degradation
1. Perillyl-alcohol:NAD+ oxidoreductase, EC 1.1.1.144
   Perillyl alcohol + NAD <=> Perillaldehyde + NADH + H+  (cytosol)
   Genes: ag:AAC25032

S-methyl-5'-thioadenosine degradation III
1. S-Methyl-5'-Thioadenosine Amidohydrolase, EC 3.5.4.31
   H2O + H+ + 5-Methylthioadenosine <=> 5'-Deoxy-5'-methylthioinosine + NH3  (cytosol)
   Genes: mfs:MFS40622_0746

Zeatin biosynthesis
1. delta2-isopentenyl-diphosphate:tRNA isopentenyltransferase, EC 2.5.1.75
   DMAPP + tRNA <=> tRNA containing 6-isopentenyladenosine + PPi  (cytosol)
   Genes: ccc:G157_07790

Caprolactam degradation
1. N-cyclohexylformamide hydro-lyase, EC 4.2.1.103
   N-Cyclohexylformamide + H+ <=> Cyclohexyl isocyanide + H2O  (cytosol)
   Genes: rox:BV494_12435

cyanate degradation
1. Carbonic acid hydro-lyase, EC 4.2.1.1
   H+ + H2CO3 <=> H2O + CO2  (cytosol)
   Genes: ccc:G157_07520

Cyanoamino acid metabolism
1. alpha-Aminopropiononitrile aminohydrolase, EC 3.5.5.1
   alpha-Aminopropiononitrile + 2 H2O + H+ <=> NH3 + D-Alanine  (cytosol)
   Genes: ccc:G157_03665
2. gamma-Amino-gamma-cyanobutanoate aminohydrolase, EC 3.5.5.1
   4-Amino-4-cyanobutanoic acid + 2 H2O <=> NH3 + D-Glutamate  (cytosol)
   Genes: ccc:G157_03665

trehalose degradation I (low osmolarity)
1. R06113, EC 3.2.1.122, 3.2.1.93
   H2O + Trehalose 6-phosphate <=> beta-D-Glucose + beta-D-Glucose 6-phosphate  (cytosol)
   Genes: elp:P12B_c3817

Metabolism of xenobiotics by cytochrome P450
1. Trichloroethanol:NAD+ oxidoreductase, EC 1.1.1.1
   Chloral hydrate + NADH + H+ <=> Trichloroethanol + H2O + NAD  (cytosol)
   Genes: plf:PANA5342_3314

Naphthalene degradation
1. Alcohol:Nad+ Oxidoreductase, EC 1.1.1.1
   (2-Naphthyl)methanol + NAD <=> 2-Naphthaldehyde + NADH + H+  (cytosol)
   Genes: plf:PANA5342_3314
2. 1-Hydroxymethylnaphthalene:Nad+ Oxidoreductase, EC 1.1.1.1
   1-Naphthalenemethanol + NAD <=> 1-Naphthaldehyde + NADH + H+  (cytosol)
   Genes: plf:PANA5342_3314

Retinol metabolism
1. Retinol Dehydrogenase, EC 1.1.1.1, 1.1.1.105
   Retinol + NAD <=> Retinal + NADH + H+  (cytosol)
   Genes: plf:PANA5342_3314

Phenylpropanoid biosynthesis
1. phenylacrylic acid decarboxylase, EC 4.1.1.-
   4-Coumarate + H+ => 4-Vinylphenol + CO2  (cytosol)
   Genes: ccc:G157_05080
2. rxn02415, EC 4.1.1.-
   Caffeate + H+ => 3,4-Dihydroxystyrene + CO2  (cytosol)
   Genes: ccc:G157_05080

superpathway of seleno-compound metabolism
1. O3-Acetyl-L-serine acetate-lyase (adding hydrogen sulfide), EC 2.5.1.47
   O-Acetyl-L-serine + Selenide <=> Acetate + Selenocysteine  (cytosol)
   Genes: ccq:N149_0886

phosphatidylcholine biosynthesis VI
1. Phosphatidylcholine Synthase, EC 2.7.8.24
   CDP-DAG + Choline <=> CMP + H+ + Lecithin  (cytosol)
2. rxn40612_c, EC 2.7.8.24
   Choline + CDP-DAG <=> CMP + H+  (cytosol)

indolmycin biosynthesis
1. rxn46162_c, EC 2.6.1.99
   Pyruvate + L-Tryptophan => L-Alanine  (cytosol)

archaetidylserine and archaetidylethanolamine biosynthesis
1. rxn45744_c
   (2S)-2,3-bis{[(3R,7R,11R)-3,7,11,15-tetramethylhexadecyl]oxy}propyl phosphate + 16 Oxidized-ferredoxins <=> 2,3-Bis-O-(geranylgeranyl)glycerol 1-phosphate + 16 H+ + 16 Reduced-ferredoxins  (cytosol)

superpathway of L-arginine, putrescine, and 4-aminobutanoate degradation
1. rxn41010_c, EC 6.3.1.11
   ATP + L-Glutamate + Putrescine => ADP + Phosphate + H+  (cytosol)

superpathway of fatty acid biosynthesis initiation (E. coli)
1. rxn46596_c, EC 2.3.1.39
   Malonyl-CoA + ACP <=> CoA  (cytosol)

Steroid biosynthesis
1. (S)-2,3-Epoxysqualene mutase (cyclizing, cycloartenol-forming), EC 5.4.99.8
   Squalene 2,3-oxide <=> Cycloartenol  (cytosol)

lovastatin biosynthesis
1. Acyl-Coa:Malonyl-Coa C-Acyltransferase (Decarboxylating, Oxoacyl- And Enoyl-Reducing, Thioester-Hydrolysing), EC 2.3.1.161
   11 NADPH + S-Adenosyl-L-methionine + Acetyl-CoA + 18 H+ + 8 Malonyl-CoA => 6 H2O + 11 NADP + 9 CoA + 8 CO2 + S-Adenosyl-homocysteine + Dihydromonacolin L  (cytosol)

hydrogen sulfide biosynthesis II (mammalian)
1. rxn45238_c
   L-Cysteine <=> H2S + (2R)-2-azaniumyl-4-{[(2R)-2-azaniumyl-2-carboxylatoethyl]sulfanyl}butanoate  (cytosol)

nitrogen fixation I (ferredoxin)
1. NITROGENASE-RXN, EC 1.18.6.1
   16 H2O + 16 ATP + N2 + 8 Reduced-ferredoxins <=> 16 ADP + 16 Phosphate + 2 NH3 + 6 H+ + H2 + 8 Oxidized-ferredoxins  (cytosol)